Cardiolipin Biosynthesis CL(22:6(4Z,7Z,10Z,13Z,16Z,19Z)/14:0/22:5(7Z,10Z,13Z,16Z,19Z)/18:4(6Z,9Z,12Z,15Z)) (SMP0308834)

Organism: Mus musculus
Category: Metabolite Pathway / Metabolic

Description:
Cardiolipin (CL) is an important component of the inner mitochondrial membrane where it constitutes about 20% of the total lipid composition. It is essential for the optimal function of numerous enzymes that are involved in mitochondrial energy metabolism (Wikipedia). Cardiolipin biosynthesis occurs mainly in the mitochondria, but there also exists an alternative synthesis route for CDP-diacylglycerol that takes place in the endoplasmic reticulum. This second route may supplement this pathway. All membrane-localized enzymes are coloured dark green in the image. First, dihydroxyacetone phosphate (or glycerone phosphate) from glycolysis is used by the cytosolic enzyme glycerol-3-phosphate dehydrogenase [NAD(+)] to synthesize sn-glycerol 3-phosphate. Second, the mitochondrial outer membrane enzyme glycerol-3-phosphate acyltransferase esterifies an acyl-group to the sn-1 position of sn-glycerol 3-phosphate to form 1-acyl-sn-glycerol 3-phosphate (lysophosphatidic acid or LPA). Third, the enzyme 1-acyl-sn-glycerol-3-phosphate acyltransferase converts LPA into phosphatidic acid (PA or 1,2-diacyl-sn-glycerol 3-phosphate) by esterifying an acyl-group to the sn-2 position of the glycerol backbone. PA is then transferred to the inner mitochondrial membrane to continue cardiolipin synthesis. Fourth, magnesium-dependent phosphatidate cytidylyltransferase catalyzes the conversion of PA into CDP-diacylglycerol. Fifth, CDP-diacylglycerol--glycerol-3-phosphate 3-phosphatidyltransferase synthesizes phosphatidylglycerophosphate (PGP). Sixth, phosphatidylglycerophosphatase and protein-tyrosine phosphatase dephosphorylates PGP to form phosphatidylglycerol (PG). Last, cardiolipin synthase catalyzes the synthesis of cardiolipin by transferring a phosphatidyl group from a second CDP-diacylglycerol to PG. It requires a divalent metal cation cofactor.

References:
PMID 3027100, PMID 3755721, PMID 3015943, PMID 1721057, PMID 16682971, PMID 16141072